2702.176 (emmamglass/bacterialvaginosis_interactions): Transport
Organism: Gardnerella vaginalis
66 reactions.
The model file names no subsystems; reactions are grouped by the subsystem or pathway that their identifiers have in BiGG, VMH, KEGG or MetaCyc, so a group may be only a fragment of its pathway.

reaction | equation | compartment | EC | gene rule | PMID
rxn30267_c: Dipeptide transport (ala-leu) | L-ala-L-leu [extracellular] <=> L-ala-L-leu [cytosol] | several | - | - | -
rxn31570_c: Intracellular_FADH2_transport | FADH2 [extracellular] <=> FADH2 [cytosol] | several | - | - | -
rxn09342_c: UDP-N-acetyl-D-glucosamine transport via diffusion (extracellular to periplasm) | UDP-N-acetylglucosamine [extracellular] <=> UDP-N-acetylglucosamine [cytosol] | several | - | - | -
rxn29218_c: TRANS-RXN0-478.cp | Selenate [extracellular] + H2O [extracellular] + ATP [cytosol] <=> ADP [cytosol] + Phosphate [cytosol] + H+ [cytosol] + Selenate [cytosol] | several | - | - | -
rxn32282_c: - | Malonyl-CoA [extracellular] <=> Malonyl-CoA [cytosol] | several | - | - | -
rxn08534_c: fructoselysine transporter via diffusion (extracellular) | fructoselysine [extracellular] <=> fructoselysine [cytosol] | several | - | - | -
rxn08533_c: Fructoselysine transport via proton symport (periplasm) | fructoselysine [extracellular] + H+ [extracellular] <=> H+ [cytosol] + fructoselysine [cytosol] | several | - | - | -
rxn09842_c: fatty acid peroxisomal transport | tetracosanoate [extracellular] <=> tetracosanoate [cytosol] | several | - | - | -
rxn38795_c: hydroxymethyldihydropterin transport | 6-hydroxymethyl dihydropterin [extracellular] <=> 6-hydroxymethyl dihydropterin [cytosol] | several | - | - | -
rxn10604_c: sulfate transport exchange via proton symport | H+ [extracellular] + Sulfite [extracellular] <=> H+ [cytosol] + Sulfite [cytosol] | several | - | - | -
rxn12789_c: catechol transport via diffusion (extracellular to periplasm) | Catechol [extracellular] <=> Catechol [cytosol] | several | - | - | -
rxn13290_c: farnesyl diphosphate transport (mitochondrial) | Farnesyldiphosphate [extracellular] <=> Farnesyldiphosphate [cytosol] | several | - | - | -
rxn09799_c: 3-methyl-2-oxobutanoate transport, diffusion, mitochondrial | 3-Methyl-2-oxobutanoate [extracellular] <=> 3-Methyl-2-oxobutanoate [cytosol] | several | - | - | -
rxn09732_c: all-trans-Octaprenyl diphosphate | Farnesylfarnesylgeraniol [extracellular] <=> Farnesylfarnesylgeraniol [cytosol] | several | - | - | -
rxn13096_c: Mitochondrial thiamine pyrophosphate carrier 1 | TPP [extracellular] <=> TPP [cytosol] | several | - | - | -
rxn09768_c: Dihydropteroate mitochondrial transport via diffusion | Dihydropteroate [extracellular] <=> Dihydropteroate [cytosol] | several | - | - | -
rxn08009_c: LalaDgluMdapDala (pentapeptide) transport via diffusion (extracellular to periplasm) | L-alanine-D-glutamate-meso-2,6-diaminoheptanedioate-D-alanine [extracellular] <=> L-alanine-D-glutamate-meso-2,6-diaminoheptanedioate-D-alanine [cytosol] | several | - | - | -
rxn30269_c: Dipeptide transport (ala-gln) | L-ala-L-gln [extracellular] <=> L-ala-L-gln [cytosol] | several | - | - | -
rxn32377_c: Acyl-[acyl-carrier-protein] transporter | hexadecanoyl-acp [extracellular] <=> hexadecanoyl-acp [cytosol] | several | - | - | -
rxn09836_c: malate/oxaloacetate shuttle | L-Malate [extracellular] + Oxaloacetate [extracellular] <=> Oxaloacetate [cytosol] + L-Malate [cytosol] | several | - | - | -
rxn34518_c: Dicarboxylate/tricarboxylate carrier (oaa:cit) | Oxaloacetate [extracellular] + Citrate [extracellular] <=> Citrate [cytosol] + Oxaloacetate [cytosol] | several | - | - | -
rxn09716_c: Quinolinate reversible mitochondrial transport | Quinolinate [extracellular] <=> Quinolinate [cytosol] | several | - | - | -
rxn13703_c: Fe (III) Reductase (methylmenaquinone 7: 2H per 2 e-) | methymenaquinol 7 [extracellular] + 2 fe3 [extracellular] <=> 2 Fe2+ [cytosol] + methylmenaquinone 7 [cytosol] + 2 H+ [cytosol] | several | - | - | -
rxn13746_c: Sulfite Reductase (methylmenaquinone) | Sulfite [extracellular] + 3 methymenaquinol 7 [extracellular] <=> 3 H2O [cytosol] + H2S [cytosol] + 3 methylmenaquinone 7 [cytosol] | several | - | - | -
rxn13752_c: Tetrathionate Reductase | Tetrathionate [extracellular] + methymenaquinol 7 [extracellular] <=> 2 H2S2O3 [cytosol] + methylmenaquinone 7 [cytosol] | several | - | - | -
rxn13679_c: Co(III) Reductase: S. oneidensis | methymenaquinol 7 [extracellular] + 2 Co3+ [extracellular] <=> 2 H+ [cytosol] + 2 Co2+ [cytosol] + methylmenaquinone 7 [cytosol] | several | - | - | -
rxn08240_c: cobalt (Co+2) transport out via proton antiport (periplasm) | H+ [extracellular] + Co2+ [extracellular] <=> H+ [cytosol] + Co2+ [cytosol] | several | - | - | -
rxn30277_c: Dipeptide transport (gly-asn) | gly-L-asn [extracellular] <=> gly-L-asn [cytosol] | several | - | - | -
rxn29219_c: TRANS-RXN0-479.cp | Selenite [extracellular] + H2O [extracellular] + ATP [cytosol] <=> ADP [cytosol] + Phosphate [cytosol] + H+ [cytosol] + Selenite [cytosol] | several | - | - | -
rxn08233_c: Chloride/Proton Antiport | 2 Cl- [extracellular] + H+ [extracellular] <=> H+ [cytosol] + 2 Cl- [cytosol] | several | - | - | -
rxn13121_c: Transport of dethiobiotin, mitochondrial | Dethiobiotin [extracellular] <=> Dethiobiotin [cytosol] | several | - | - | -
rxn29313_c: Trans-Rxnbwi-115486.Ce.Maizeexp.D-Ala-D-Ala_D-Ala-D-Ala | Ala-Ala [extracellular] <=> Ala-Ala [cytosol] | several | - | - | -
rxn29628_c: Trans-Rxnavi-26524.Ce.Brachyexp.Cpd0-1133_Cpd0-1133 | Celloheptaose [extracellular] + H+ [extracellular] <=> H+ [cytosol] + Celloheptaose [cytosol] | several | - | - | -
rxn08303_c: dAMP transport via diffusion (extracellular to periplasm) | dAMP [extracellular] <=> dAMP [cytosol] | several | - | - | -
rxn13396_c: sphinganine 1-phosphate endoplasmic reticular transport | Sphinganine 1-phosphate [extracellular] <=> Sphinganine 1-phosphate [cytosol] | several | - | - | -
rxn05206_c: Potassium uptake | K+ [extracellular] <=> K+ [cytosol] | several | 1.A.1.-.- | - | -
rxn29220_c: TRANS-RXN0-480.cp | Selenocysteine [extracellular] <=> Selenocysteine [cytosol] | several | - | - | -
rxn05514_c: calcium transport in/out via proton antiporter | Ca2+ [extracellular] + H+ [extracellular] <=> Ca2+ [cytosol] + H+ [cytosol] | several | 2.A.19.-.- | - | -
rxn09639_c: squalene endoplamic reticular transport | Supraene [extracellular] <=> Supraene [cytosol] | several | - | - | -
rxn09851_c: fatty acid peroxisomal transport via ABC system | Tetradecenoyl-CoA [extracellular] + H2O [extracellular] + ATP [cytosol] <=> ADP [cytosol] + Phosphate [cytosol] + H+ [cytosol] + Tetradecenoyl-CoA [cytosol] | several | - | - | -
rxn08921_c: magnesium (Mg+2) transport in/out via proton antiport (periplasm) | 2 H+ [extracellular] + Mg [extracellular] <=> 2 H+ [cytosol] + Mg [cytosol] | several | - | - | -
rxn13152_c: Acyl-[acyl-carrier-protein] transporter, mitochondrial | Acetyl-ACP [extracellular] <=> Acetyl-ACP [cytosol] | several | - | - | -
rxn09789_c: 5-Methyltetrahydrofolate mitochondrial transport via diffusion | 5-Methyltetrahydrofolate [extracellular] <=> 5-Methyltetrahydrofolate [cytosol] | several | - | - | -
rxn30265_c: Dipeptide transport (ala-his) | L-ala-L-his [extracellular] <=> L-ala-L-his [cytosol] | several | - | - | -
rxn30281_c: Dipeptide transport (met-ala) | L-met-L-ala [extracellular] <=> L-met-L-ala [cytosol] | several | - | - | -
rxn08947_c: manganese transport in via permease (no H+) | Mn2+ [extracellular] <=> Mn2+ [cytosol] | several | - | - | -
rxn09190_c: L-Prolinylglycine transport via diffusion (extracellular to periplasm) | L-Prolinylglycine [extracellular] <=> L-Prolinylglycine [cytosol] | several | - | - | -
rxn09798_c: 3-Methyl-2-oxopentanoate transport, diffusion, mitochondrial | 3MOP [extracellular] <=> 3MOP [cytosol] | several | - | - | -
rxn05301_c: Trans-Rxnbwi-115637.Ce.Maizeexp.Tyr_Tyr | L-Tyrosine [extracellular] + H+ [extracellular] <=> H+ [cytosol] + L-Tyrosine [cytosol] | several | 2.A.3.1.- | - | -
rxn05300_c: Trans-Rxnbwi-115637.Ce.Maizeexp.Thr_Thr | H+ [extracellular] + L-Threonine [extracellular] <=> H+ [cytosol] + L-Threonine [cytosol] | several | - | - | -
rxn05244_c: Trans-Rxnbwi-115637.Ce.Maizeexp.Ile_Ile | H+ [extracellular] + L-Isoleucine [extracellular] <=> H+ [cytosol] + L-Isoleucine [cytosol] | several | - | - | -
rxn09865_c: aspartate-glutamate peroxisomal shuttle | L-Glutamate [extracellular] + L-Aspartate [extracellular] <=> L-Glutamate [cytosol] + L-Aspartate [cytosol] | several | - | - | -
rxn32502_c: - | L-Glutamate [extracellular] + L-Proline [extracellular] <=> L-Glutamate [cytosol] + L-Proline [cytosol] | several | - | - | -
rxn42988_c: Cotransport of L-serine and H+ | 2 L-Serine [extracellular] + 2 H+ [extracellular] <=> 2 L-Serine [cytosol] + 2 H+ [cytosol] | several | - | - | -
rxn40745_c: Cotransport of L-phenylalanine and H+ | 2 L-Phenylalanine [extracellular] + 2 H+ [extracellular] <=> 2 L-Phenylalanine [cytosol] + 2 H+ [cytosol] | several | - | - | -
rxn42058_c: Cotransport of L-glycine and H+ | 2 Glycine [extracellular] + 2 H+ [extracellular] <=> 2 Glycine [cytosol] + 2 H+ [cytosol] | several | - | - | -
rxn46214_c: Cotransport of L-leucine and H+ | 2 H+ [extracellular] + 2 L-Leucine [extracellular] <=> 2 H+ [cytosol] + 2 L-Leucine [cytosol] | several | - | - | -
rxn05663_c: Trans-Rxnbwi-115637.Ce.Maizeexp.Trp_Trp | L-Tryptophan [extracellular] + H+ [extracellular] <=> L-Tryptophan [cytosol] + H+ [cytosol] | several | 2.A.3.1.- | - | -
rxn47074_c: Cotransport of L-cysteine and H+ | 2 H+ [extracellular] + 2 L-Cysteine [extracellular] <=> 2 H+ [cytosol] + 2 L-Cysteine [cytosol] | several | - | - | -
rxn47471_c: Cotransport of L-methionine and H+ | 2 L-Methionine [extracellular] + 2 H+ [extracellular] <=> 2 L-Methionine [cytosol] + 2 H+ [cytosol] | several | - | - | -
rxn34491_c: Asparagine/Na+ symporter | L-Asparagine [extracellular] + Na+ [extracellular] <=> L-Asparagine [cytosol] + Na+ [cytosol] | several | - | - | -
rxn05669_c: Trans-Rxnbwi-115637.Ce.Maizeexp.Val_Val | H+ [extracellular] + L-Valine [extracellular] <=> H+ [cytosol] + L-Valine [cytosol] | several | - | - | -
rxn44825_c: Cotransport of L-histidine and H+ | 2 H+ [extracellular] + 2 L-Histidine [extracellular] <=> 2 H+ [cytosol] + 2 L-Histidine [cytosol] | several | - | - | -
rxn27379_c: sodium independent glutamine/arginine exchange | L-Arginine [extracellular] + L-Glutamine [extracellular] <=> L-Arginine [cytosol] + L-Glutamine [cytosol] | several | - | - | -
rxn05305_c: L-Lysine Transport Out Via Proton Antiport Reversible | L-Lysine [extracellular] + H+ [extracellular] <=> L-Lysine [cytosol] + H+ [cytosol] | several | - | - | -
rxn47859_c: Cotransport of L-alanine and H+ | 2 L-Alanine [extracellular] + 2 H+ [extracellular] <=> 2 L-Alanine [cytosol] + 2 H+ [cytosol] | several | - | - | -